Organism: Saccharomyces cerevisiae S288C
Source: YMDB

Proteins
Probable 1-acyl-sn-glycerol-3-phosphate acyltransferase (SLC1, YDL052C, P33333); Glycerol-3-phosphate O-acyltransferase 1 (GPT1, YBL011W, P32784); Glycerol-3-phosphate O-acyltransferase 2 (GPT2, YKR067W, P36148); Lysophospholipid acyltransferase (ALE1, YOR175C, Q08548); CDP-diacylglycerol--glycerol-3-phosphate 3-phosphatidyltransferase (PGS1, YCL004W, P25578); Phosphatidate cytidylyltransferase (CDS1, YBR029C, P38221); Cardiolipin synthase (CRD1, YDL142C, Q07560); Lipase 5 (TGL5, YOR081C, Q12043); Lipase 4 (TGL4, YKR089C, P36165); Phosphatidylglycerophosphatase GEP4, mitochondrial (GEP4, YHR100C, P38812); Taz1p (N1NWI7); Cld1p (N1P9W4); Mitochondrial distribution and morphology protein 35 (MDM35, YKL053C-A, O60200); Mitochondrial distribution and morphology protein 10 (MDM10, YAL010C, P18409); Maintenance of mitochondrial morphology protein 1 (MMM1, YLL006W, P41800); Mitochondrial distribution and morphology protein 34 (MDM34, YGL219C, P53083); Phosphatidate cytidylyltransferase, mitochondrial (TAM41, YGR046W, P53230); Protein UPS1, mitochondrial (UPS1, YLR193C, Q05776); Lysophosphatidic acid:oleoyl-CoA acyltransferase 1 (LOA1, YPR139C, Q06508); Mitochondrial distribution and morphology protein 12 (MDM12, YOL009C, Q92328)

Metabolites
Coenzyme A; Glycerol 3-phosphate; Pyrophosphate; LPA(16:0/0:0); Cytidine triphosphate; Palmityl-CoA; Dihydroxyacetone phosphate; Cytidine monophosphate; NADPH; NADP; hexadec-2-enoyl-CoA; palmitoyl-CoA; hydron; water; phosphate; PA(16:0/16:1(9Z)); CL(15:0/15:0/16:0/16:1(9Z)); 1-MLCL(0:0/15:0/15:0/16:0); 2-MLCL(15:0/15:0/16:0/0:0); CDP-DG(15:0/15:0); CDP-DG(16:0/16:1(9Z)); PA(15:0/15:0); PGP(15:0/15:0); PG(15:0/15:0); Glycerone phosphate

Reactions of these enzymes among the pathway's metabolites
1. PA(15:0/15:0) + Hydrogen Ion + Cytidine triphosphate => Pyrophosphate + CDP-DG(15:0/15:0); enzyme: Phosphatidate cytidylyltransferase (CDS1), Phosphatidate cytidylyltransferase, mitochondrial (TAM41)
2. CDP-DG(15:0/15:0) + Glycerol 3-phosphate => PGP(15:0/15:0) + Hydrogen Ion + Cytidine monophosphate; enzyme: CDP-diacylglycerol--glycerol-3-phosphate 3-phosphatidyltransferase (PGS1)
3. PGP(15:0/15:0) + Water => Phosphate + PG(15:0/15:0); enzyme: Phosphatidylglycerophosphatase GEP4, mitochondrial (GEP4)
4. PA(16:0/16:1(9Z)) + Hydrogen Ion + Cytidine triphosphate => Pyrophosphate + CDP-DG(16:0/16:1(9Z)); enzyme: Phosphatidate cytidylyltransferase (CDS1), Phosphatidate cytidylyltransferase, mitochondrial (TAM41)
5. PG(15:0/15:0) + CDP-DG(16:0/16:1(9Z)) => Cytidine monophosphate + Hydrogen Ion + CL(15:0/15:0/16:0/16:1(9Z)); enzyme: Cardiolipin synthase (CRD1)
6. CL(15:0/15:0/16:0/16:1(9Z)) => 1-MLCL(0:0/15:0/15:0/16:0); enzyme: Cld1p (N1P9W4)
7. 2-MLCL(15:0/15:0/16:0/0:0) => CL(15:0/15:0/16:0/16:1(9Z)); enzyme: Taz1p (N1NWI7)

Pathway: Cardiolipin Biosynthesis CL(15:0/15:0/16:0/16:1(9Z)) (PW011403)